AGORA2 Staphylococcus aureus subsp aureus CIG1165: genome-scale metabolic model of Staphylococcus aureus subsp aureus CIG1165 (version 2.01)
AGORA2 reconstructs the metabolism of human-associated microbes: drafts from KBase/ModelSEED refined with the DEMETER pipeline (Heinken et al. 2023, PMID 36658342).

The model has 1377 reactions, 1158 metabolites and 830 genes. Metabolites by compartment: cytosol 998, extracellular space 160.

Subsystems (reactions, genes):
- Transport, extracellular: 181, 146
- Exchange/demand reaction: 177, 114
- Glycerophospholipid metabolism: 160, 22
- Fatty acid synthesis: 124, 12
- Cell wall biosynthesis: 74, 32
- Nucleotide interconversion: 62, 29
- Valine, leucine, and isoleucine metabolism: 33, 26
- Glycolysis/gluconeogenesis: 33, 33
- Ubiquinone and other terpenoid-quinone biosynthesis: 24, 12
- Arginine and proline metabolism: 24, 25
- Folate metabolism: 24, 18
- Pyrimidine synthesis: 23, 14
- Pyruvate metabolism: 22, 26
- Glycine, serine, alanine, and threonine metabolism: 22, 23
- Citric acid cycle: 21, 21
- Pentose phosphate pathway: 20, 19
- Methionine and cysteine metabolism: 19, 20
- Peptide metabolism: 18, 3
- Histidine metabolism: 17, 16
- Aminosugar metabolism: 13, 16
- Vitamin B2 metabolism: 13, 12
- Reactions with no subsystem: 13, 19
- Thiamine metabolism: 12, 9
- Vitamin B12 metabolism: 11, 3
- CoA synthesis: 11, 10
- Purine synthesis: 11, 12
- Phenylalanine metabolism: 11, 13
- Heme synthesis: 10, 10
- Purine catabolism: 9, 8
- Galactose metabolism: 9, 6
- Tryptophan metabolism: 9, 14
- Fatty acid oxidation: 9, 8
- NAD metabolism: 9, 7
- Lysine metabolism: 8, 8
- Alanine and aspartate metabolism: 8, 10
- Terpenoid backbone biosynthesis: 8, 5
- Glutamate metabolism: 7, 8
- Glyoxylate and dicarboxylate metabolism: 7, 9
- Glutathione metabolism: 6, 4
- Urea cycle: 6, 7
- Cholesterol metabolism: 6, 5
- Fructose and mannose metabolism: 6, 6
- Propanoate metabolism: 5, 7
- Butanoate metabolism: 5, 5
- Biotin metabolism: 5, 6
- Pyrimidine catabolism: 5, 3
- Squalene and cholesterol synthesis: 5, 5
- Starch and sucrose metabolism: 5, 3
- Unassigned: 5, 4
- Beta-alanine metabolism: 4, 3
- Drug metabolism: 4, 3
- Nucleotide salvage pathway: 4, 4
- Pentose and glucuronate interconversions: 3, 3
- Tetrahydrobiopterin metabolism: 3, 2
- Naphthalene degradation: 3, 1
- Inositol phosphate metabolism: 3, 1
- Tyrosine metabolism: 3, 6
- ROS detoxification: 3, 8
- Polycyclic aromatic hydrocarbon degradation: 2, 1
- Vitamin B6 metabolism: 2, 3
- Aminobenzoate degradation: 2, 2
- Methane metabolism: 2, 2
- Oxidative phosphorylation: 2, 5
- tRNA Charging: 2, 2
- Nitrogen metabolism: 2, 1
- Sulfur metabolism: 2, 4
- Benzoate degradation: 1, 1
- Miscellaneous: 1, 0
- Selenoamino acid metabolism: 1, 1
- Biosynthesis of siderophore group nonribosomal peptides: 1, 1
- Lipoate metabolism: 1, 2
- Others: 1, 1